360106.6 (emmamglass/PATHGENN): Phenylalanine, tyrosine and tryptophan biosynthesis
Organism: Campylobacter fetus subsp. fetus 82-40
18 reactions and 21 genes.
The model file names no subsystems; reactions are grouped by the subsystem or pathway that their identifiers have in BiGG, VMH, KEGG or MetaCyc, so a group may be only a fragment of its pathway.
The model names genes by KEGG entries, such as sbz:A464_2147. These are probably homologs, not this organism's own genes.

1. L-Arogenate hydro-lyase (decarboxylating) (rxn19253_c), EC 4.2.1.51, 4.2.1.91
   Pretyrosine + H+ => H2O + CO2 + L-Phenylalanine  (cytosol)
   Genes: sbz:A464_2147 or cff:CFF8240_0269 or ful:C4N20_13790 or sfj:SAMEA4384070_4419 or pib:BBD41_10825

2. Dahpsyn-Rxn.N (rxn38069_c), EC 2.5.1.54, 4.1.2.15
   H2O + Phosphoenolpyruvate + D-Erythrose4-phosphate => Phosphate + DAHP  (cytosol)
   Genes: cff:CFF8240_0633

3. 3-Dehydroquinate-Synthase-Rxn.D (rxn32559_c), EC 4.2.3.4
   DAHP => 5-Dehydroquinate + Phosphate  (cytosol)
   Genes: cff:CFF8240_0854

4. 3-DEHYDROQUINATE-DEHYDRATASE-RXN (rxn30580_c), EC 4.2.1.10
   5-Dehydroquinate <=> 3-Dehydroshikimate + H2O  (cytosol)
   Genes: cff:CFF8240_1505

5. Shikimate 5-Dehydrogenase (rxn27110_c), EC 1.1.1.25, 1.1.1.282
   NADP + Shikimate <=> NADPH + H+ + 3-Dehydroshikimate  (cytosol)
   Genes: cff:CFF8240_1138

6. ATP:shikimate 3-phosphotransferase (rxn38710_c), EC 2.7.1.71
   Shikimate + ATP <=> 3-phosphoshikimate + ADP + H+  (cytosol)
   Genes: cff:CFF8240_1340

7. 3-Phosphoshikimate 1-Carboxyvinyltransferase (rxn33166_c), EC 2.5.1.19
   Phosphoenolpyruvate + 3-phosphoshikimate => Phosphate + 5-O--1-Carboxyvinyl-3-phosphoshikimate  (cytosol)
   Genes: cff:CFF8240_1252

8. Chorismate Synthase (rxn32460_c), EC 4.2.3.5
   5-O--1-Carboxyvinyl-3-phosphoshikimate => Phosphate + Chorismate  (cytosol)
   Genes: cff:CFF8240_1741

9. Chorismate Mutase (rxn33299_c), EC 5.4.99.5
   Chorismate => Prephenate  (cytosol)
   Genes: cff:CFF8240_0269

10. Prephenate Dehydratase (rxn33346_c), EC 4.2.1.51, 4.2.1.91
   Prephenate + H+ => H2O + CO2 + Phenylpyruvate  (cytosol)
   Genes: sbz:A464_2147 or cff:CFF8240_0269 or ful:C4N20_13790 or sfj:SAMEA4384070_4419 or pib:BBD41_10825

11. Prephenate Dehydrogenase (rxn33078_c), EC 1.3.1.12
   NAD + Prephenate => NADH + CO2 + p-hydroxyphenylpyruvate  (cytosol)
   Genes: cff:CFF8240_1500

12. ANS (rxn38043_c), EC 4.1.3.27
   L-Glutamine + Chorismate => Pyruvate + L-Glutamate + H+ + Anthranilate  (cytosol)
   Genes: cff:CFF8240_0351 or mvo:Mvol_0577 or cff:CFF8240_0350

13. ANPRT (rxn38274_c), EC 2.4.2.18
   Anthranilate + PRPP => N-5-phosphoribosyl-anthranilate + PPi + H+  (cytosol)
   Genes: daa:AKL17_1428 or cff:CFF8240_0351

14. Pra Isomerase (rxn28082_c), EC 5.3.1.24
   N-5-phosphoribosyl-anthranilate <=> 1-(2-carboxyphenylamino)-1-deoxyribulose 5-phosphate  (cytosol)
   Genes: cff:CFF8240_0352

15. 1-(2-Carboxyphenylamino)-1-deoxy-D-ribulose-5-phosphate (rxn33706_c), EC 4.1.1.48
   H+ + 1-(2-carboxyphenylamino)-1-deoxyribulose 5-phosphate => H2O + CO2 + Indoleglycerol phosphate  (cytosol)
   Genes: cff:CFF8240_0640

16. (1S,2R)-1-C-(Indol-3-Yl)Glycerol 3-Phosphate D-Glyceraldehyde-3-Phosphate-Lyase (rxn33281_c), EC 4.1.2.8, 4.2.1.20
   Indoleglycerol phosphate <=> indol + Glyceraldehyde3-phosphate  (cytosol)
   Genes: cff:CFF8240_0354 or cff:CFF8240_0353

17. L-Serine hydro-lyase (adding indoleglycerol-phosphate) (rxn30979_c), EC 4.2.1.122, 4.2.1.20
   L-Serine + indol => L-Tryptophan + H2O  (cytosol)
   Genes: cff:CFF8240_0354 or cff:CFF8240_0353

18. Chorismate Pyruvate-Lyase (Amino-Accepting; Anthranilate-Forming) (rxn32242_c), EC 4.1.3.27
   NH3 + Chorismate => H2O + Pyruvate + H+ + Anthranilate  (cytosol)
   Genes: cff:CFF8240_0351 or mvo:Mvol_0577 or cff:CFF8240_0350

Genes: daa:AKL17_1428, cff:CFF8240_0351, cff:CFF8240_0354, cff:CFF8240_0353, cff:CFF8240_0352, cff:CFF8240_0640, sbz:A464_2147, cff:CFF8240_0269, ful:C4N20_13790, sfj:SAMEA4384070_4419, pib:BBD41_10825, cff:CFF8240_1500, cff:CFF8240_0854, cff:CFF8240_1741, mvo:Mvol_0577, cff:CFF8240_0350, cff:CFF8240_1505, cff:CFF8240_0633, cff:CFF8240_1340, cff:CFF8240_1252, cff:CFF8240_1138